Gallimonas_sp944367465_corn_gapFilled_adapted (ParkinsonLab/Chicken_microbiome): anteiso-branched-chain fatty acid biosynthesis
Organism: an organism or community that the file does not name
4 reactions and 1 gene.

- 2-Oxoglutarate + L-Leucine <-> L-Glutamate + 4MOP in the cytosol. L-Leucine:2-oxoglutarate aminotransferase (EC 2.6.1.6, 2.6.1.42), no gene assigned.
- 2-Oxoglutarate + L-Valine <-> L-Glutamate + 3-Methyl-2-oxobutanoate in the cytosol. L-Valine:2-oxoglutarate aminotransferase (EC 2.6.1.6, 2.6.1.42), no gene assigned.
- 2-Oxoglutarate + L-Isoleucine <-> L-Glutamate + 3MOP in the cytosol. L-Isoleucine:2-oxoglutarate aminotransferase (EC 2.6.1.6, 2.6.1.42), no gene assigned.
- H2O + Dodecanoyl-ACP -> H+ + ddca + ACP in the cytosol. Dodecanoyl-[acyl-carrier-protein] hydrolase (EC 3.1.2.21), encoded by k141_259_116_2308.